Amino sugar and nucleotide sugar metabolism in Methylocystis bryophila
Subsystem of mbry_add_from_modelseed (xinlia/BuildGEM), a genome-scale metabolic model of Methylocystis bryophila. It holds 11 reactions.
The model file names no subsystems; reactions are grouped by the subsystem or pathway that their identifiers have in BiGG, VMH, KEGG or MetaCyc, so a group may be only a fragment of its pathway.

1. D-Glucosamine 1-phosphate 1,6-phosphomutase, EC 5.4.2.10
   D-Glucosamine1-phosphate <=> D-Glucosamine phosphate  (cytosol)

2. Acetyl-CoA:D-glucosamine-1-phosphate N-acetyltransferase, EC 2.3.1.157
   Acetyl-CoA + D-Glucosamine1-phosphate => CoA + H+ + N-Acetyl-D-glucosamine1-phosphate  (cytosol)

3. UTP:N-acetyl-alpha-D-glucosamine-1-phosphate uridylyltransferase, EC 2.7.7.23
   N-Acetyl-D-glucosamine1-phosphate + UTP => UDP-N-acetylglucosamine + PPi  (cytosol)

4. UDP-N-acetyl-D-glucosamine 4-epimerase, EC 5.1.3.2, 5.1.3.7
   UDP-N-acetylglucosamine => UDP-N-acetyl-D-galactosamine  (cytosol)

5. rxn04703, EC 1.1.1.-
   H2O + 2 NAD + UDP-N-acetyl-D-galactosamine => 2 NADH + 3 H+ + UDP-N-acetyl-D-galactosaminuronic acid  (cytosol)

6. Phosphoenolpyruvate:UDP-N-acetyl-D-glucosamine 1-carboxyvinyl-transferase, EC 2.5.1.7
   UDP-N-acetylglucosamine + Phosphoenolpyruvate => UDP-N-acetylglucosamine enolpyruvate + Phosphate  (cytosol)

7. UDP-N-acetyl-D-glucosamine:NAD+ 6-oxidoreductase, EC 1.1.1.136
   H2O + 2 NAD + UDP-N-acetylglucosamine => UDP-N-acetyl-D-glucosaminouronate + 2 NADH + 3 H+  (cytosol)

8. UDP-N-acetyl-D-glucosaminuronate 4-epimerase, EC 5.1.3.-
   UDP-N-acetyl-D-glucosaminouronate => UDP-N-acetyl-D-galactosaminuronic acid  (cytosol)

9. UDP-N-acetylmuramate:NADP+ oxidoreductase, EC 1.1.1.158, 1.3.1.98
   UDP-MurNAc + NAD => NADH + H+ + UDP-N-acetylglucosamine enolpyruvate  (cytosol)

10. chitobiose N-acetylglucosaminohydrolase, EC 3.2.1.52
   Chitobiose + H2O => 2 N-Acetyl-D-glucosamine  (cytosol)

11. UDP-N-acetylmuramate:NADP+ oxidoreductase, EC 1.1.1.158, 1.3.1.98
   NADP + UDP-MurNAc => NADPH + H+ + UDP-N-acetylglucosamine enolpyruvate  (cytosol)